25571 (SBRG/Pseudomonas_putida_GEMs): Vitamins and Cofactor Biosynthesis
Organism: an organism or community that the file does not name
4 reactions and 4 genes.
The model file names no subsystems; reactions are grouped by the subsystem or pathway that their identifiers have in BiGG, VMH, KEGG or MetaCyc, so a group may be only a fragment of its pathway.

reaction | equation | compartment | EC | gene rule | PMID
ADCPS1: adenosylcobinamide phosphate synthase | Adenosyl-cobyric acid + 1-Aminopropan-2-ol + ATP -> Adenosyl cobinamide + ADP + H+ + Phosphate | cytosol | 6.3.1.10 | PP_1676 and PP_1675 | -
ADCPS2: adenosylcobinamide phosphate synthase | Adenosyl-cobyric acid + D-1-Aminopropan-2-ol O-phosphate + ATP -> Adenosyl cobinamide phosphate + ADP + H+ + Phosphate | cytosol | 6.3.1.10 | PP_1676 and PP_1675 | -
CYRDAR: cob II yrinic acid a c diamide reductase | 2 Cob(II)yrinate a,c diamide + Nicotinamide adenine dinucleotide - reduced -> 2 Cob(I)yrinate a,c diamide + H+ + Nicotinamide adenine dinucleotide | cytosol | - | PP_1674 | -
CPC5MT: Precorrin-5 C1-methyltransferase | S-Adenosyl-L-methionine + Cobalt-precorrin 5 + H2O -> Acetaldehyde + S-Adenosyl-L-homocysteine + Cobalt-precorrin 6 + H+ | cytosol | 2.1.1.- | 12633_04953 | -

Genes: PP_1676, PP_1675, PP_1674, 12633_04953